Pentose phosphate pathway in an organism or community that the file does not name
Subsystem of bg11-EX_photon_e:706.676-11_a_sunrise_30Context_Model (extrevaro/e-merlin), a genome-scale metabolic model of an organism or community that the file does not name. It holds 12 reactions and 13 genes.
The model file names no subsystems; reactions are grouped by the subsystem or pathway that their identifiers have in BiGG, VMH, KEGG or MetaCyc, so a group may be only a fragment of its pathway.

reaction | equation | compartment | EC | gene rule | PMID
Beta-D-Glucose-6-phosphate NADP+ 1-oxoreductase | NADP+ + Beta D glucose 6 phosphate C6H11O9P → H+ + NADPH + 6-phospho-D-glucono-1,5-lactone | cytosol | 1.1.1.363, 1.1.1.49 | SGL_RS06375 | -
6-phosphogluconolactonase | H2O + 6-phospho-D-glucono-1,5-lactone → H+ + 6-Phospho-D-gluconate | cytosol | 3.1.1.31 | SGL_RS17560 | -
Phosphogluconate dehydrogenase | NADP+ + 6-Phospho-D-gluconate → NADPH + CO2 + D-Ribulose 5-phosphate | cytosol | 1.1.1.351, 1.1.1.44 | SGL_RS12985 | -
Ribulose 5-phosphate 3-epimerase | D-Ribulose 5-phosphate ⇌ D-Xylulose 5-phosphate | cytosol | 5.1.3.1 | SGL_RS09950 | -
Transketolase | Alpha-D-Ribose 5-phosphate + D-Xylulose 5-phosphate ⇌ Glyceraldehyde 3-phosphate + Sedoheptulose 7-phosphate | cytosol | 2.2.1.1 | SGL_RS05660 | -
Transaldolase | Glyceraldehyde 3-phosphate + Sedoheptulose 7-phosphate ⇌ D-Erythrose 4-phosphate + D-Fructose 6-phosphate | cytosol | 2.2.1.2 | SGL_RS03080 | -
Sedoheptulose 1,7-bisphosphate D-glyceraldehyde-3-phosphate-lyase | Sedoheptulose 1,7-bisphosphate ⇌ D-Erythrose 4-phosphate + Dihydroxyacetone phosphate | cytosol | 4.1.2, 4.1.2.13 | SGL_RS11345 or SGL_RS13385 | -
Transketolase | D-Erythrose 4-phosphate + D-Xylulose 5-phosphate ⇌ Glyceraldehyde 3-phosphate + D-Fructose 6-phosphate | cytosol | 2.2.1.1 | SGL_RS05660 | -
Phosphofructokinase (s7p) | ATP C10H12N5O13P3 + Sedoheptulose 7-phosphate → ADP C10H12N5O10P2 + H+ + Sedoheptulose 1,7-bisphosphate | cytosol | 2.7.1, 2.7.1.11 | SGL_RS03255 or SGL_RS16400 | -
Sedoheptulose-bisphosphatase | H2O + Sedoheptulose 1,7-bisphosphate → Phosphate + Sedoheptulose 7-phosphate | cytosol | 3.1.3.11, 3.1.3.37 | SGL_RS09170 | -
Ribose-5-phosphate isomerase | Alpha-D-Ribose 5-phosphate ⇌ D-Ribulose 5-phosphate | cytosol | 5.3.1.6 | SGL_RS10960 or SGL_RS14580 | -
Glucose 6-phosphate dehydrogenase | D-Glucose 6-phosphate + NADP+ → H+ + NADPH + 6-phospho-D-glucono-1,5-lactone | cytosol | 1.1.1.363, 1.1.1.49 | SGL_RS06375 | -